# De Novo Triacylglycerol Biosynthesis TG(15:0/20:5(5Z,8Z,11Z,14Z,17Z)/18:4(6Z,9Z,12Z,15Z)) (SMP0017557, PW018432)

Organism: Homo sapiens
Category: Metabolite Pathway / Metabolic

## Description
A triglyceride (TG, triacylglycerol, TAG, or triacylglyceride) is an ester derived from glycerol and three fatty acids. Triglycerides are the main constituents of body fat in humans and other animals, as well as vegetable fat. They are also present in the blood to enable the bidirectional transference of adipose fat and blood glucose from the liver, and are a major component of human skin oils. (Wikipedia) De novo biosynthesis of triglycerides is also known as the phosphatidic acid pathway, and it is mainly associated with the liver and adipose tissue. All membrane-localized enzymes are coloured dark green in the image. First, dihydroxyacetone phosphate (or glycerone phosphate) from glycolysis is used by the cytosolic enzyme glycerol-3-phosphate dehydrogenase [NAD(+)] to synthesize sn-glycerol 3-phosphate. Second, the mitochondrial outer membrane enzyme glycerol-3-phosphate acyltransferase esterifies an acyl-group to the sn-1 position of sn-glycerol 3-phosphate to form 1-acyl-sn-glycerol 3-phosphate (lysophosphatidic acid or LPA). The next three steps are localized to the endoplasmic reticulum membrane. The enzyme 1-acyl-sn-glycerol-3-phosphate acyltransferase converts LPA into phosphatidic acid (1,2-diacyl-sn-glycerol 3-phosphate) by esterifying an acyl-group to the sn-2 position of the glycerol backbone. Next, magnesium-dependent phosphatidate phosphatase catalyzes the conversion of phosphatidic acid into diacylglycerol. Last, the enzyme diacylglycerol O-acyltransferase synthesizes triacylglycerol from diacylglycerol and a fatty acyl-CoA.

## Reactions and transport
1. NADH + Dihydroxyacetone phosphate + Hydrogen Ion => NAD + Glycerol 3-phosphate; catalysed by Glycerol-3-phosphate dehydrogenase [NAD(+)], cytoplasmic (GPD1)
2. Pentadecanoyl-CoA + Glycerol 3-phosphate => Coenzyme A + LPA(15:0/0:0); catalysed by Glycerol-3-phosphate acyltransferase 1, mitochondrial (GPAM)
3. Eicosapentaenoyl-CoA + LPA(15:0/0:0) => Coenzyme A + PA(15:0/20:5(5Z,8Z,11Z,14Z,17Z)); catalysed by 1-acyl-sn-glycerol-3-phosphate acyltransferase alpha (AGPAT1)
4. Water + PA(15:0/20:5(5Z,8Z,11Z,14Z,17Z)) => DG(15:0/20:5(5Z,8Z,11Z,14Z,17Z)/0:0) + Phosphate; catalysed by Phosphatidate phosphatase LPIN1 (LPIN1)
5. DG(15:0/20:5(5Z,8Z,11Z,14Z,17Z)/0:0) + Stearidonoyl-CoA => Coenzyme A + TG(15:0/20:5(5Z,8Z,11Z,14Z,17Z)/18:4(6Z,9Z,12Z,15Z)); catalysed by Diacylglycerol O-acyltransferase 1 (DGAT1)

## Linked pathways
Glycolysis via Dihydroxyacetone phosphate

## Proteins
Glycerol-3-phosphate acyltransferase 1, mitochondrial (GPAM, Q9HCL2); Glycerol-3-phosphate dehydrogenase [NAD(+)], cytoplasmic (GPD1, P21695); 1-acyl-sn-glycerol-3-phosphate acyltransferase alpha (AGPAT1, Q99943); Diacylglycerol O-acyltransferase 1 (DGAT1, O75907); Phosphatidate phosphatase LPIN1 (LPIN1, Q14693)

## Metabolites
Coenzyme A; DG(15:0/20:5(5Z,8Z,11Z,14Z,17Z)/0:0); Dihydroxyacetone phosphate; Eicosapentaenoyl-CoA; Glycerol 3-phosphate; Hydrogen Ion; LPA(15:0/0:0); NAD; NADH; PA(15:0/20:5(5Z,8Z,11Z,14Z,17Z)); Pentadecanoyl-CoA; Phosphate; Stearidonoyl-CoA; TG(15:0/20:5(5Z,8Z,11Z,14Z,17Z)/18:4(6Z,9Z,12Z,15Z)); Water

## References
PMID 18238778, PMID 21873652, PMID 16214399, PMID 8944226, PMID 24549054, PMID 7772607, PMID 14702039, PMID 17974005